One subsystem of AAA024D14 (celawson87/reverseEcology), a genome-scale metabolic model of an organism or community that the file does not name: 4 reactions and 4 genes.
The model file names no subsystems; reactions are grouped by the subsystem or pathway that their identifiers have in BiGG, VMH, KEGG or MetaCyc, so a group may be only a fragment of its pathway.

- 2-Oxoglutarate + H+ + Isochorismate → CO2 + 2-Succinyl-5-enolpyruvyl-6-hydroxy-3-cyclohexene-1-carboxylate in the cytosol. 2-succinyl-5-enolpyruvyl-6-hydroxy-3-cyclohexene-1-carboxylate (EC 2.2.1.9), encoded by AAA024D14_CDS_421.
- SHCHC → H2O + Succinylbenzoate in the cytosol. O-succinylbenzoate-CoA synthase (EC 4.2.1.113), encoded by AAA024D14_CDS_422.
- ATP + CoA + H+ + Succinylbenzoate → PPi + AMP + Succinylbenzoyl-CoA in the cytosol. O-Succinylbenzoate:CoA ligase (AMP-forming) (EC 6.2.1.26), encoded by AAA024D14_CDS_424.
- H+ + Succinylbenzoyl-CoA → H2O + 1,4-Dihydroxy-2-naphthoyl-CoA in the cytosol. rxn05024 (EC 4.1.3.36), encoded by AAA024D14_CDS_423.

Subsystem: Ubiquinone and other terpenoid-quinone biosynthesis